Pathway: Pyrimidine metabolism - Bacillus sp. V3
KEGG pathway bacv00240
Organism: Bacillus sp. V3 (Prokaryotes > Bacteria > Bacilli > Bacillus)
The steps and any description are KEGG's general ones. This genome's genes are matched to them by orthology.
Only part of this genome's gene assignments is listed here.
Class: Metabolism > Nucleotide metabolism

## Pyrimidine degradation, uracil => beta-alanine, thymine => 3-aminoisobutanoate (module M00046, complete in this genome)
1. Uracil <=> 5,6-Dihydrouracil. 5,6-Dihydrouracil + NAD+ <=> Uracil + NADH + H+ (R00977, EC 1.3.1.1). Catalysed by dihydropyrimidine dehydrogenase (NAD+) subunit PreA: preA (I7V34_04325).
2. 5,6-Dihydrouracil <=> 3-Ureidopropionate. 5,6-Dihydrouracil + H2O <=> 3-Ureidopropionate (R02269, EC 3.5.2.2). Catalysed by dihydropyrimidinase: hydA (I7V34_04330).
3. 3-Ureidopropionate => beta-Alanine. Reaction R00905.
4. New starting compound: Thymine <=> (R)-5,6-Dihydrothymine. (R)-5,6-Dihydrothymine + NAD+ <=> Thymine + NADH + H+ (R11026, EC 1.3.1.1). Catalysed by dihydropyrimidine dehydrogenase (NAD+) subunit PreA: preA.
5. (R)-5,6-Dihydrothymine <=> (R)-3-Ureidoisobutyrate. (R)-5,6-Dihydrothymine + H2O <=> (R)-3-Ureidoisobutyrate (R03055, EC 3.5.2.2). Catalysed by dihydropyrimidinase: hydA.
6. (R)-3-Ureidoisobutyrate => (R)-3-Amino-2-methylpropanoate. Reaction R04666.

## Further reactions
  L-Glutamine => Carbamoyl phosphate. 2 ATP + L-Glutamine + HCO3- + H2O <=> 2 ADP + Orthophosphate + L-Glutamate + Carbamoyl phosphate (R00575, EC 6.3.5.5). Catalysed by carbamoyl-phosphate synthase large subunit: I7V34_18565.
  Orotidine 5'-phosphate => UMP. Orotidine 5'-phosphate <=> UMP + CO2 (R00965, EC 4.1.1.23). Catalysed by orotidine-5'-phosphate decarboxylase: pyrF (I7V34_03575).
  dUDP <=> dUTP. ATP + dUDP <=> ADP + dUTP (R02331, EC 2.7.4.6). Catalysed by nucleoside-diphosphate kinase: ndk (I7V34_08850).
  dTMP => dTDP. ATP + dTMP <=> ADP + dTDP (R02094, EC 2.7.4.9). Catalysed by dTMP kinase: I7V34_16840.
  dTDP <=> dTTP. ATP + dTDP <=> ADP + dTTP (R02093, EC 2.7.4.6). Catalysed by nucleoside-diphosphate kinase: ndk.
  UDP <=> UTP. ATP + UDP <=> ADP + UTP (R00156, EC 2.7.4.6). Catalysed by nucleoside-diphosphate kinase: ndk.
  CTP <=> CDP. ATP + CDP <=> ADP + CTP (R00570, EC 2.7.4.6). Catalysed by nucleoside-diphosphate kinase: ndk.
  Uracil => UMP. UMP + Diphosphate <=> Uracil + 5-Phospho-alpha-D-ribose 1-diphosphate (R00966, EC 2.4.2.9). Catalysed by uracil phosphoribosyltransferase: upp (I7V34_15410); pyrimidine operon attenuation protein / uracil phosphoribosyltransferase: pyrR (I7V34_03535).
  Uridine => UMP. ATP + Uridine <=> ADP + UMP (R00964, EC 2.7.1.48). Catalysed by uridine kinase: I7V34_04850.
  Uridine => UMP. UTP + Uridine <=> UDP + UMP (R00967). Catalysed by uridine kinase: I7V34_04850.
  Uridine => UMP. GTP + Uridine <=> GDP + UMP (R00968, EC 2.7.1.48). Catalysed by uridine kinase: I7V34_04850.
  Uridine => UMP. ITP + Uridine <=> IDP + UMP (R00970). Catalysed by uridine kinase: I7V34_04850.
  Uridine => Uracil. Uridine + H2O <=> Uracil + D-Ribose (R01080, EC 3.2.2.3). Catalysed by inosine/uridine nucleosidase: I7V34_18225.
  Uridine => UMP. dGTP + Uridine <=> dGDP + UMP (R01880). Catalysed by uridine kinase: I7V34_04850.
  Uridine => UMP. dTTP + Uridine <=> dTDP + UMP (R02097). Catalysed by uridine kinase: I7V34_04850.
  Uridine => UMP. dCTP + Uridine <=> dCDP + UMP (R02327). Catalysed by uridine kinase: I7V34_04850.
  Uridine => UMP. dUTP + Uridine <=> dUDP + UMP (R02332). Catalysed by uridine kinase: I7V34_04850.
  dUMP => dUDP. ATP + dUMP <=> ADP + dUDP (R02098, EC 2.7.4.9). Catalysed by dTMP kinase: I7V34_16840.
  dTTP => dTMP. dTTP + H2O <=> dTMP + Diphosphate (R11323, EC 3.6.1.-). Catalysed by nucleoside triphosphate pyrophosphatase: maf (I7V34_10740).
  UTP => UMP. UTP + H2O <=> UMP + Diphosphate (R00662, EC 3.6.1.-). Catalysed by nucleoside triphosphate pyrophosphatase: maf.
  CTP => CMP. CTP + H2O <=> CMP + Diphosphate (R00515, EC 3.6.1.-). Catalysed by nucleoside triphosphate pyrophosphatase: maf.
  Cytidine => CMP. ATP + Cytidine <=> ADP + CMP (R00513, EC 2.7.1.48). Catalysed by uridine kinase: I7V34_04850.
  Cytidine => CMP. UTP + Cytidine <=> UDP + CMP (R00516). Catalysed by uridine kinase: I7V34_04850.
  dCDP <=> dCTP. ATP + dCDP <=> ADP + dCTP (R02326, EC 2.7.4.6). Catalysed by nucleoside-diphosphate kinase: ndk.
  2'-Deoxy-5-hydroxymethylcytidine-5'-diphosphate => 2'-Deoxy-5-hydroxymethylcytidine-5'-triphosphate. 2'-Deoxy-5-hydroxymethylcytidine-5'-diphosphate + ATP <=> 2'-Deoxy-5-hydroxymethylcytidine-5'-triphosphate + ADP (R00139, EC 2.7.4.6). Catalysed by nucleoside-diphosphate kinase: ndk.
  Cytidine => CMP. GTP + Cytidine <=> GDP + CMP (R00517, EC 2.7.1.48). Catalysed by uridine kinase: I7V34_04850.
  Cytidine => CMP. dATP + Cytidine <=> dADP + CMP (R01548). Catalysed by uridine kinase: I7V34_04850.
  Cytidine => CMP. dGTP + Cytidine <=> dGDP + CMP (R02091). Catalysed by uridine kinase: I7V34_04850.
  Cytidine => CMP. dCTP + Cytidine <=> dCDP + CMP (R02371). Catalysed by uridine kinase: I7V34_04850.
  Cytidine => CMP. dUTP + Cytidine <=> dUDP + CMP (R02372). Catalysed by uridine kinase: I7V34_04850.

## Modules complete in this genome
  Pyrimidine degradation, uracil => beta-alanine, thymine => 3-aminoisobutanoate (M00046)
